ModelinRefCondition_phpyr_c (bgoli/cbmpy-dev): Methylglyoxal Metabolism
Organism: an organism or community that the file does not name
3 reactions.
The model file names no subsystems; reactions are grouped by the subsystem or pathway that their identifiers have in BiGG, VMH, KEGG or MetaCyc, so a group may be only a fragment of its pathway.

- Dihydroxyacetone phosphate -> Phosphate + Methylglyoxal in the cytosol. methylglyoxal synthase (EC 4.2.3.3), no gene assigned.
- Reduced glutathione + Methylglyoxal <-> (R)-S-Lactoylglutathione in the cytosol. lactoylglutathione lyase (EC 4.4.1.5), no gene assigned.
- H2O + (R)-S-Lactoylglutathione -> H+ + Reduced glutathione + D-Lactate in the cytosol. hydroxyacylglutathione hydrolase (EC 3.1.2.6), no gene assigned.